# Metabolic pathways - Chitinophaga filiformis (part 4 of 8)
KEGG pathway cfil01100
Organism: Chitinophaga filiformis (Prokaryotes > Bacteria > Bacteroidota > Chitinophaga)
Genes are placed on KEGG's reference pathway by orthology. The organism may not use every step.

## Methionine biosynthesis, aspartate => homoserine => methionine (module M00017, partly present)
(7) O-Phospho-L-homoserine <=> L-Cystathionine. Reaction R13363. No gene is listed for this step.
(8) L-Cystathionine <=> L-Homocysteine. L-Cystathionine + H2O <=> L-Homocysteine + Ammonia + Pyruvate (R01286, EC 4.4.1.13). Catalysed by cysteine-S-conjugate beta-lyase: MYF79_02540, MYF79_18070.
(9) L-Homocysteine <=> L-Methionine. 5-Methyltetrahydrofolate + L-Homocysteine <=> Tetrahydrofolate + L-Methionine (R00946, EC 2.1.1.13). Catalysed by 5-methyltetrahydrofolate--homocysteine methyltransferase: metH (MYF79_04430), MYF79_04435. Alternatively: 5-Methyltetrahydropteroyltri-L-glutamate + L-Homocysteine <=> Tetrahydropteroyltri-L-glutamate + L-Methionine (R04405, EC 2.1.1.14). Catalysed by 5-methyltetrahydropteroyltriglutamate--homocysteine methyltransferase: metE (MYF79_28325).

## Riboflavin biosynthesis, plants and bacteria, GTP => riboflavin/FMN/FAD (module M00125, partly present)
(1) GTP <=> 2,5-Diamino-6-(5-phospho-D-ribosylamino)pyrimidin-4(3H)-one. GTP + 4 H2O <=> Formate + 2,5-Diamino-6-(5-phospho-D-ribosylamino)pyrimidin-4(3H)-one + 2 Orthophosphate (R00425, EC 3.5.4.25). Catalysed by 3,4-dihydroxy 2-butanone 4-phosphate synthase / GTP cyclohydrolase II: MYF79_13875.
(2) 2,5-Diamino-6-(5-phospho-D-ribosylamino)pyrimidin-4(3H)-one <=> 5-Amino-6-(5'-phosphoribosylamino)uracil. 2,5-Diamino-6-(5-phospho-D-ribosylamino)pyrimidin-4(3H)-one + H2O <=> 5-Amino-6-(5'-phosphoribosylamino)uracil + Ammonia (R03459, EC 3.5.4.26). Catalysed by diaminohydroxyphosphoribosylaminopyrimidine deaminase / 5-amino-6-(5-phosphoribosylamino)uracil reductase: ribD (MYF79_28300).
(3) 5-Amino-6-(5'-phosphoribosylamino)uracil <=> 5-Amino-6-(5'-phospho-D-ribitylamino)uracil. 5-Amino-6-(5'-phospho-D-ribitylamino)uracil + NADP+ <=> 5-Amino-6-(5'-phosphoribosylamino)uracil + NADPH + H+ (R03458, EC 1.1.1.193). Catalysed by diaminohydroxyphosphoribosylaminopyrimidine deaminase / 5-amino-6-(5-phosphoribosylamino)uracil reductase: ribD.
(4) 5-Amino-6-(5'-phospho-D-ribitylamino)uracil <=> 5-Amino-6-(1-D-ribitylamino)uracil. Reaction R07280. No gene is listed for this step.
(5) New starting compound: D-Ribulose 5-phosphate <=> L-3,4-Dihydroxybutan-2-one 4-phosphate. D-Ribulose 5-phosphate <=> L-3,4-Dihydroxybutan-2-one 4-phosphate + Formate (R07281, EC 4.1.99.12). Catalysed by 3,4-dihydroxy 2-butanone 4-phosphate synthase / GTP cyclohydrolase II: MYF79_13875.
(6) 5-Amino-6-(1-D-ribitylamino)uracil + L-3,4-Dihydroxybutan-2-one 4-phosphate <=> 6,7-Dimethyl-8-(D-ribityl)lumazine. 5-Amino-6-(1-D-ribitylamino)uracil + L-3,4-Dihydroxybutan-2-one 4-phosphate <=> 6,7-Dimethyl-8-(D-ribityl)lumazine + 2 H2O + Orthophosphate (R04457, EC 2.5.1.78). Catalysed by 6,7-dimethyl-8-ribityllumazine synthase: ribH (MYF79_22630).
(7) 6,7-Dimethyl-8-(D-ribityl)lumazine <=> Riboflavin. 2 6,7-Dimethyl-8-(D-ribityl)lumazine <=> Riboflavin + 5-Amino-6-(1-D-ribitylamino)uracil (R00066, EC 2.5.1.9). Catalysed by riboflavin synthase: MYF79_08540.
(8) Riboflavin <=> FMN. ATP + Riboflavin <=> ADP + FMN (R00549, EC 2.7.1.26). Catalysed by riboflavin kinase / FMN adenylyltransferase: MYF79_28535.
(9) FMN <=> FAD. ATP + FMN <=> Diphosphate + FAD (R00161, EC 2.7.7.2). Catalysed by riboflavin kinase / FMN adenylyltransferase: MYF79_28535.

## Pimeloyl-ACP biosynthesis, BioC-BioH pathway, malonyl-ACP => pimeloyl-ACP (module M00572, partly present)
(1) Malonyl-[acyl-carrier protein] <=> Malonyl-[acp] methyl ester. Reaction R09543. No gene is listed for this step.
(2) Malonyl-[acp] methyl ester <=> 3-Ketoglutaryl-[acp] methyl ester. Malonyl-[acp] methyl ester + Malonyl-[acyl-carrier protein] <=> 3-Ketoglutaryl-[acp] methyl ester + CO2 + Acyl-carrier protein (R10115, EC 2.3.1.179, 2.3.1.41). Catalysed by 3-oxoacyl-[acyl-carrier-protein] synthase I: MYF79_09230, MYF79_09260, MYF79_09285, MYF79_14840, MYF79_29925; 3-oxoacyl-[acyl-carrier-protein] synthase II: fabF.
(3) 3-Ketoglutaryl-[acp] methyl ester <=> 3-Hydroxyglutaryl-[acp] methyl ester. 3-Ketoglutaryl-[acp] methyl ester + NADPH + H+ <=> 3-Hydroxyglutaryl-[acp] methyl ester + NADP+ (R10116, EC 1.1.1.100). Catalysed by 3-oxoacyl-[acyl-carrier protein] reductase: MYF79_00765, MYF79_00770, MYF79_00830, fabG, MYF79_07345, MYF79_17925, MYF79_22105, MYF79_24455.
(4) 3-Hydroxyglutaryl-[acp] methyl ester <=> Enoylglutaryl-[acp] methyl ester. 3-Hydroxyglutaryl-[acp] methyl ester <=> Enoylglutaryl-[acp] methyl ester + H2O (R10117, EC 4.2.1.59). Catalysed by 3-hydroxyacyl-[acyl-carrier-protein] dehydratase: MYF79_09310, MYF79_14835.
(5) Enoylglutaryl-[acp] methyl ester <=> Glutaryl-[acp] methyl ester. Enoylglutaryl-[acp] methyl ester + NADPH + H+ <=> Glutaryl-[acp] methyl ester + NADP+ (R10118, EC 1.3.1.10). Catalysed by enoyl-[acyl-carrier protein] reductase I: MYF79_30145.
(6) Glutaryl-[acp] methyl ester <=> 3-Ketopimeloyl-[acp] methyl ester. Glutaryl-[acp] methyl ester + Malonyl-[acyl-carrier protein] <=> 3-Ketopimeloyl-[acp] methyl ester + CO2 + Acyl-carrier protein (R10119, EC 2.3.1.179, 2.3.1.41). Catalysed by 3-oxoacyl-[acyl-carrier-protein] synthase I: MYF79_09230, MYF79_09260, MYF79_09285, MYF79_14840, MYF79_29925; 3-oxoacyl-[acyl-carrier-protein] synthase II: fabF.
(7) 3-Ketopimeloyl-[acp] methyl ester <=> 3-Hydroxypimeloyl-[acp] methyl ester. 3-Ketopimeloyl-[acp] methyl ester + NADPH + H+ <=> 3-Hydroxypimeloyl-[acp] methyl ester + NADP+ (R10120, EC 1.1.1.100). Catalysed by 3-oxoacyl-[acyl-carrier protein] reductase: MYF79_00765, MYF79_00770, MYF79_00830, fabG, MYF79_07345, MYF79_17925, MYF79_22105, MYF79_24455.
(8) 3-Hydroxypimeloyl-[acp] methyl ester <=> Enoylpimeloyl-[acp] methyl ester. 3-Hydroxypimeloyl-[acp] methyl ester <=> Enoylpimeloyl-[acp] methyl ester + H2O (R10121, EC 4.2.1.59). Catalysed by 3-hydroxyacyl-[acyl-carrier-protein] dehydratase: MYF79_09310, MYF79_14835.
(9) Enoylpimeloyl-[acp] methyl ester <=> Pimeloyl-[acyl-carrier protein] methyl ester. Enoylpimeloyl-[acp] methyl ester + NADPH + H+ <=> Pimeloyl-[acyl-carrier protein] methyl ester + NADP+ (R10122, EC 1.3.1.10). Catalysed by enoyl-[acyl-carrier protein] reductase I: MYF79_30145.
(10) Pimeloyl-[acyl-carrier protein] methyl ester <=> Pimeloyl-[acyl-carrier protein]. Reaction R09725. No gene is listed for this step.

## Heme biosynthesis, bacteria, glutamyl-tRNA => coproporphyrin III => heme (module M00926, partly present)
(1) L-Glutamyl-tRNA(Glu) <=> (S)-4-Amino-5-oxopentanoate. Reaction R04109 (hemA), as in step 2 of module M00121.
(2) (S)-4-Amino-5-oxopentanoate <=> 5-Aminolevulinate. Reaction R02272 (hemL), as in step 3 of module M00121.
(3) 5-Aminolevulinate <=> Porphobilinogen. Reaction R00036 (hemB), as in step 4 of module M00121.
(4) Porphobilinogen <=> Hydroxymethylbilane. Reaction R00084 (hemC), as in step 5 of module M00121.
(5) Hydroxymethylbilane <=> Uroporphyrinogen III. Reaction R03165 (MYF79_02500, MYF79_28430), as in step 6 of module M00121.
(6) Uroporphyrinogen III <=> Coproporphyrinogen III. Reaction R03197 (hemE), as in step 7 of module M00121.
(7) Coproporphyrinogen III <=> Coproporphyrin III. Coproporphyrinogen III + 3 Oxygen <=> Coproporphyrin III + 3 Hydrogen peroxide (R04178, EC 1.3.3.15). Catalysed by protoporphyrinogen/coproporphyrinogen III oxidase: hemG.
(8) Coproporphyrin III <=> Fe-coproporphyrin III. Fe-coproporphyrin III + 2 H+ <=> Coproporphyrin III + Fe2+ (R11329, EC 4.99.1.9). Catalysed by protoporphyrin/coproporphyrin ferrochelatase: hemH.
(9) Fe-coproporphyrin III <=> Heme. Reaction R11522. No gene is listed for this step.

## Leucine degradation, leucine => acetoacetate + acetyl-CoA (module M00036, partly present)
(1) L-Leucine <=> 4-Methyl-2-oxopentanoate. L-Leucine + 2-Oxoglutarate <=> 4-Methyl-2-oxopentanoate + L-Glutamate (R01090, EC 2.6.1.42). Catalysed by branched-chain amino acid aminotransferase: MYF79_08085, MYF79_09550, MYF79_30515.
(2) 4-Methyl-2-oxopentanoate + Enzyme N6-(lipoyl)lysine => [Dihydrolipoyllysine-residue (2-methylpropanoyl)transferase] S-(3-methylbutanoyl)dihydrolipoyllysine. 4-Methyl-2-oxopentanoate + Thiamin diphosphate <=> 3-Methyl-1-hydroxybutyl-ThPP + CO2 (R07601, EC 1.2.4.4). Catalysed by 2-oxoisovalerate dehydrogenase E1 component: MYF79_04030, MYF79_07720. Then: 3-Methyl-1-hydroxybutyl-ThPP + Enzyme N6-(lipoyl)lysine <=> [Dihydrolipoyllysine-residue (2-methylpropanoyl)transferase] S-(3-methylbutanoyl)dihydrolipoyllysine + Thiamin diphosphate (R07602, EC 1.2.4.4). Catalysed by 2-oxoisovalerate dehydrogenase E1 component: MYF79_04030, MYF79_07720.
(3) [Dihydrolipoyllysine-residue (2-methylpropanoyl)transferase] S-(3-methylbutanoyl)dihydrolipoyllysine <=> 3-Methylbutanoyl-CoA + Enzyme N6-(dihydrolipoyl)lysine. Reaction R04097. No gene is listed for this step.
(4) Enzyme N6-(dihydrolipoyl)lysine <=> Enzyme N6-(lipoyl)lysine. Reaction R07618 (lpdA), as in step 6 of module M00009.
(5) From the product of step 3: 3-Methylbutanoyl-CoA <=> 3-Methylcrotonyl-CoA. Reaction R04095. No gene is listed for this step.
(6) 3-Methylcrotonyl-CoA <=> 3-Methylglutaconyl-CoA. ATP + 3-Methylcrotonyl-CoA + HCO3- <=> ADP + Orthophosphate + 3-Methylglutaconyl-CoA (R04138, EC 6.4.1.4). Catalysed by 3-methylcrotonyl-CoA carboxylase beta subunit: MYF79_19605.
(7) 3-Methylglutaconyl-CoA <=> (S)-3-Hydroxy-3-methylglutaryl-CoA. (S)-3-Hydroxy-3-methylglutaryl-CoA <=> 3-Methylglutaconyl-CoA + H2O (R02085, EC 4.2.1.18). Catalysed by methylglutaconyl-CoA hydratase: MYF79_08395.
(8) (S)-3-Hydroxy-3-methylglutaryl-CoA <=> Acetoacetate. (S)-3-Hydroxy-3-methylglutaryl-CoA <=> Acetyl-CoA + Acetoacetate (R01360, EC 4.1.3.4). Catalysed by hydroxymethylglutaryl-CoA lyase: MYF79_14095.

## Siroheme biosynthesis, glutamyl-tRNA => siroheme (module M00846, partly present)
(1) L-Glutamyl-tRNA(Glu) <=> (S)-4-Amino-5-oxopentanoate. Reaction R04109 (hemA), as in step 2 of module M00121.
(2) (S)-4-Amino-5-oxopentanoate <=> 5-Aminolevulinate. Reaction R02272 (hemL), as in step 3 of module M00121.
(3) 5-Aminolevulinate <=> Porphobilinogen. Reaction R00036 (hemB), as in step 4 of module M00121.
(4) Porphobilinogen <=> Hydroxymethylbilane. Reaction R00084 (hemC), as in step 5 of module M00121.
(5) Hydroxymethylbilane <=> Uroporphyrinogen III. Reaction R03165 (MYF79_02500, MYF79_28430), as in step 6 of module M00121.
(6) Uroporphyrinogen III <=> Precorrin 2. 2 S-Adenosyl-L-methionine + Uroporphyrinogen III <=> 2 S-Adenosyl-L-homocysteine + Precorrin 2 (R03194, EC 2.1.1.107). Catalysed by uroporphyrin-III C-methyltransferase: cobA (MYF79_11795), cobA (MYF79_29000).
(7) Precorrin 2 <=> Sirohydrochlorin. Precorrin 2 + NAD+ <=> Sirohydrochlorin + NADH + H+ (R03947, EC 1.3.1.76). Catalysed by precorrin-2 dehydrogenase: MYF79_28995.
(8) Sirohydrochlorin <=> Siroheme. Reaction R02864. No gene is listed for this step.

## Phenylacetate degradation, phenylaxetate => acetyl-CoA/succinyl-CoA (module M00878, partly present)
(1) Phenylacetic acid <=> Phenylacetyl-CoA. ATP + Phenylacetic acid + CoA <=> AMP + Diphosphate + Phenylacetyl-CoA (R02539, EC 6.2.1.30). Catalysed by phenylacetate-CoA ligase: MYF79_09340.
(2) Phenylacetyl-CoA <=> 2-(1,2-Epoxy-1,2-dihydrophenyl)acetyl-CoA. Phenylacetyl-CoA + Oxygen + NADPH + H+ <=> 2-(1,2-Epoxy-1,2-dihydrophenyl)acetyl-CoA + H2O + NADP+ (R09838, EC 1.14.13.149). Catalysed by ring-1,2-phenylacetyl-CoA epoxidase subunit PaaA: paaA (MYF79_03925); ring-1,2-phenylacetyl-CoA epoxidase subunit PaaB: MYF79_03930; ring-1,2-phenylacetyl-CoA epoxidase subunit PaaC: paaC (MYF79_03935); ring-1,2-phenylacetyl-CoA epoxidase subunit PaaD: paaJ (MYF79_03940).
(3) 2-(1,2-Epoxy-1,2-dihydrophenyl)acetyl-CoA <=> 2-Oxepin-2(3H)-ylideneacetyl-CoA (R09837, EC 5.3.3.18). Catalysed by 2-(1,2-epoxy-1,2-dihydrophenyl)acetyl-CoA isomerase: MYF79_03040.
(4) 2-Oxepin-2(3H)-ylideneacetyl-CoA <=> 3-Oxo-5,6-dehydrosuberyl-CoA semialdehyde. Reaction R09836. No gene is listed for this step.
(5) 3-Oxo-5,6-dehydrosuberyl-CoA semialdehyde <=> 3-Oxo-5,6-dehydrosuberyl-CoA. Reaction R09820. No gene is listed for this step.
(6) 3-Oxo-5,6-dehydrosuberyl-CoA <=> 5-Carboxy-2-pentenoyl-CoA. 3-Oxo-5,6-dehydrosuberyl-CoA + CoA <=> 5-Carboxy-2-pentenoyl-CoA + Acetyl-CoA (R09839, EC 2.3.1.223). Catalysed by 2-(1,2-epoxy-1,2-dihydrophenyl)acetyl-CoA isomerase: MYF79_03040.
(7) 5-Carboxy-2-pentenoyl-CoA <=> (3S)-3-Hydroxyadipyl-CoA. 5-Carboxy-2-pentenoyl-CoA + H2O <=> (3S)-3-Hydroxyadipyl-CoA (R06942, EC 4.2.1.17). Catalysed by enoyl-CoA hydratase: MYF79_27360.
(8) (3S)-3-Hydroxyadipyl-CoA <=> 3-Oxoadipyl-CoA. (3S)-3-Hydroxyadipyl-CoA + NAD+ <=> 3-Oxoadipyl-CoA + NADH + H+ (R06941, EC 1.1.1.157). Catalysed by 3-hydroxybutyryl-CoA dehydrogenase: MYF79_03465, MYF79_28285.
(9) 3-Oxoadipyl-CoA <=> Succinyl-CoA. Succinyl-CoA + Acetyl-CoA <=> CoA + 3-Oxoadipyl-CoA (R00829, EC 2.3.1.16). Catalysed by acetyl-CoA acyltransferase: MYF79_31195.

## Formaldehyde assimilation, serine pathway (module M00346, partly present)
(1) Glycine <=> L-Serine. 5,10-Methylenetetrahydrofolate + Glycine + H2O <=> Tetrahydrofolate + L-Serine (R00945, EC 2.1.2.1). Catalysed by glycine hydroxymethyltransferase: MYF79_32345.
(2) L-Serine <=> Hydroxypyruvate. Reaction R00588. No gene is listed for this step.
(3) Hydroxypyruvate <=> D-Glycerate. D-Glycerate + NAD+ <=> Hydroxypyruvate + NADH + H+ (R01388, EC 1.1.1.26). Catalysed by glyoxylate reductase: MYF79_29595.
(4) D-Glycerate <=> 2-Phospho-D-glycerate. D-Glycerate + ATP <=> 2-Phospho-D-glycerate + ADP (R08572, EC 2.7.1.165). Catalysed by glycerate 2-kinase: MYF79_07530.
(5) 2-Phospho-D-glycerate <=> Phosphoenolpyruvate. Reaction R00658 (eno), as in step 9 of module M00001.
(6) Phosphoenolpyruvate <=> Oxaloacetate. Reaction R00345 (MYF79_07380), as in step 3 of module M00173.
(7) Oxaloacetate <=> (S)-Malate. Reaction R00342 (mdh), as in step 10 of module M00009.
(8) (S)-Malate <=> L-Malyl-CoA. Reaction R01256. No gene is listed for this step.
(9) L-Malyl-CoA <=> Glyoxylate. Reaction R00473. No gene is listed for this step.
(10) Glyoxylate <=> Glycine. Reaction R00588. No gene is listed for this step.

## Thiamine biosynthesis, prokaryotes, AIR (+ DXP/tyrosine) => TMP/TPP (module M00127, partly present)
(1) Sulfur-carrier protein <=> Adenylyl-[sulfur-carrier protein]. Reaction R07459. No gene is listed for this step.
(2) Adenylyl-[sulfur-carrier protein] <=> Thiocarboxy-[sulfur-carrier protein]. Reaction R07461. No gene is listed for this step.
(3) New starting compound: L-Tyrosine <=> Iminoglycine. L-Tyrosine + S-Adenosyl-L-methionine + Reduced acceptor <=> Iminoglycine + 4-Cresol + 5'-Deoxyadenosine + L-Methionine + Acceptor (R10246, EC 4.1.99.19). Catalysed by 2-iminoacetate synthase: thiH (MYF79_03190).
(4) 1-Deoxy-D-xylulose 5-phosphate + Iminoglycine + Thiocarboxy-[sulfur-carrier protein] <=> 2-[(2R,5Z)-2-Carboxy-4-methylthiazol-5(2H)-ylidene]ethyl phosphate. 1-Deoxy-D-xylulose 5-phosphate + Iminoglycine + Thiocarboxy-[sulfur-carrier protein] <=> 2-[(2R,5Z)-2-Carboxy-4-methylthiazol-5(2H)-ylidene]ethyl phosphate + Sulfur-carrier protein + 2 H2O (R10247, EC 2.8.1.10). Catalysed by thiazole synthase: MYF79_03185.
(5) 2-[(2R,5Z)-2-Carboxy-4-methylthiazol-5(2H)-ylidene]ethyl phosphate <=> 2-(2-Carboxy-4-methylthiazol-5-yl)ethyl phosphate. Reaction R09977. No gene is listed for this step.
(6) New starting compound: Aminoimidazole ribotide <=> 4-Amino-2-methyl-5-(phosphooxymethyl)pyrimidine. Aminoimidazole ribotide + S-Adenosyl-L-methionine <=> 4-Amino-2-methyl-5-(phosphooxymethyl)pyrimidine + 5'-Deoxyadenosine + L-Methionine + Formate + CO (R03472, EC 4.1.99.17). Catalysed by phosphomethylpyrimidine synthase: thiC (MYF79_03165).
(7) 4-Amino-2-methyl-5-(phosphooxymethyl)pyrimidine <=> 4-Amino-5-hydroxymethyl-2-methylpyrimidine diphosphate. ATP + 4-Amino-2-methyl-5-(phosphooxymethyl)pyrimidine <=> ADP + 4-Amino-5-hydroxymethyl-2-methylpyrimidine diphosphate (R04509, EC 2.7.4.7). Catalysed by hydroxymethylpyrimidine/phosphomethylpyrimidine kinase: MYF79_03175.
(8) 4-Amino-5-hydroxymethyl-2-methylpyrimidine diphosphate + 2-(2-Carboxy-4-methylthiazol-5-yl)ethyl phosphate <=> Thiamin monophosphate. 4-Amino-5-hydroxymethyl-2-methylpyrimidine diphosphate + 2-(2-Carboxy-4-methylthiazol-5-yl)ethyl phosphate <=> Thiamin monophosphate + Diphosphate + CO2 (R10712, EC 2.5.1.3). Catalysed by thiamine-phosphate pyrophosphorylase: MYF79_03170, MYF79_03180.
(9) Thiamin monophosphate <=> Thiamin diphosphate. ATP + Thiamin monophosphate <=> ADP + Thiamin diphosphate (R00617, EC 2.7.4.16). Catalysed by thiamine-monophosphate kinase: thiL (MYF79_05105).

## De novo pyrimidine biosynthesis, glutamine (+ PRPP) => UMP (module M00051, partly present)
(1) L-Glutamine <=> Carbamoyl phosphate. 2 ATP + L-Glutamine + HCO3- + H2O <=> 2 ADP + Orthophosphate + L-Glutamate + Carbamoyl phosphate (R00575, EC 6.3.5.5). Catalysed by carbamoyl-phosphate synthase large subunit: carB (MYF79_04615); carbamoyl-phosphate synthase small subunit: carA (MYF79_08290).
(2) Carbamoyl phosphate <=> N-Carbamoyl-L-aspartate. Carbamoyl phosphate + L-Aspartate <=> Orthophosphate + N-Carbamoyl-L-aspartate (R01397, EC 2.1.3.2). Catalysed by aspartate carbamoyltransferase catalytic subunit: MYF79_22795.
(3) N-Carbamoyl-L-aspartate <=> (S)-Dihydroorotate. (S)-Dihydroorotate + H2O <=> N-Carbamoyl-L-aspartate (R01993, EC 3.5.2.3). Catalysed by dihydroorotase: MYF79_11135, MYF79_22155, MYF79_31140.
(4) (S)-Dihydroorotate <=> Orotate. (S)-Dihydroorotate + Quinone <=> Orotate + Hydroquinone (R01868, EC 1.3.5.2). Catalysed by dihydroorotate dehydrogenase: MYF79_32025.
(5) Orotate + 5-Phospho-alpha-D-ribose 1-diphosphate <=> Orotidine 5'-phosphate. Orotidine 5'-phosphate + Diphosphate <=> Orotate + 5-Phospho-alpha-D-ribose 1-diphosphate (R01870, EC 2.4.2.10). Catalysed by orotate phosphoribosyltransferase: pyrE (MYF79_26960).
(6) Orotidine 5'-phosphate <=> UMP. Orotidine 5'-phosphate <=> UMP + CO2 (R00965, EC 4.1.1.23). Catalysed by orotidine-5'-phosphate decarboxylase: pyrF (MYF79_28260).

## Arginine biosynthesis, glutamate => acetylcitrulline => arginine (module M00845, partly present)
(1) L-Glutamate <=> N-Acetyl-L-glutamate. Reaction R00259. No gene is listed for this step.
(2) N-Acetyl-L-glutamate <=> N-Acetyl-L-glutamate 5-phosphate. ATP + N-Acetyl-L-glutamate <=> ADP + N-Acetyl-L-glutamate 5-phosphate (R02649, EC 2.7.2.8). Catalysed by acetylglutamate kinase: argB (MYF79_28670).
(3) N-Acetyl-L-glutamate 5-phosphate <=> N-Acetyl-L-glutamate 5-semialdehyde. N-Acetyl-L-glutamate 5-semialdehyde + Orthophosphate + NADP+ <=> N-Acetyl-L-glutamate 5-phosphate + NADPH + H+ (R03443, EC 1.2.1.38). Catalysed by N-acetyl-gamma-glutamyl-phosphate reductase: argC (MYF79_28685).
(4) N-Acetyl-L-glutamate 5-semialdehyde <=> N-Acetylornithine. N-Acetylornithine + 2-Oxoglutarate <=> N-Acetyl-L-glutamate 5-semialdehyde + L-Glutamate (R02283, EC 2.6.1.11). Catalysed by acetylornithine/N-succinyldiaminopimelate aminotransferase: MYF79_28680.
(5) N-Acetylornithine + Carbamoyl phosphate <=> N-Acetyl-L-citrulline. Reaction R07245. No gene is listed for this step.
(6) N-Acetyl-L-citrulline <=> L-Citrulline. N-Acetyl-L-citrulline + H2O <=> Acetate + L-Citrulline (R09107, EC 3.5.1.16). Catalysed by acetylornithine deacetylase: MYF79_28665.
(7) L-Citrulline + L-Aspartate <=> N-(L-Arginino)succinate. ATP + L-Citrulline + L-Aspartate <=> AMP + Diphosphate + N-(L-Arginino)succinate (R01954, EC 6.3.4.5). Catalysed by argininosuccinate synthase: MYF79_28690.
(8) N-(L-Arginino)succinate <=> L-Arginine + Fumarate. N-(L-Arginino)succinate <=> Fumarate + L-Arginine (R01086, EC 4.3.2.1). Catalysed by argininosuccinate lyase: argH (MYF79_28660).

## PreQ1 biosynthesis, GTP => 7-Aminomethyl-7-deazaguanine (module M00988, partly present)
(1) GTP <=> Formamidopyrimidine nucleoside triphosphate. Reaction R00428 (folE), as in step 1 of module M00126.
(2) Formamidopyrimidine nucleoside triphosphate <=> 2,5-Diaminopyrimidine nucleoside triphosphate. Reaction R05046 (folE), as in step 2 of module M00126.
(3) 2,5-Diaminopyrimidine nucleoside triphosphate <=> 2,5-Diamino-6-(5'-triphosphoryl-3',4'-trihydroxy-2'-oxopentyl)-amino-4-oxopyrimidine. Reaction R05048 (folE), as in step 3 of module M00126.
(4) 2,5-Diamino-6-(5'-triphosphoryl-3',4'-trihydroxy-2'-oxopentyl)-amino-4-oxopyrimidine <=> 7,8-Dihydroneopterin 3'-triphosphate. Reaction R04639 (folE), as in step 4 of module M00126.
(5) 7,8-Dihydroneopterin 3'-triphosphate <=> 6-Carboxy-5,6,7,8-tetrahydropterin. 7,8-Dihydroneopterin 3'-triphosphate + H2O <=> 6-Carboxy-5,6,7,8-tetrahydropterin + Acetaldehyde + Triphosphate (R09959, EC 4.1.2.50). Catalysed by 6-pyruvoyltetrahydropterin/6-carboxytetrahydropterin synthase: MYF79_12445, MYF79_30495.
(6) 6-Carboxy-5,6,7,8-tetrahydropterin <=> 7-Carboxy-7-carbaguanine. 6-Carboxy-5,6,7,8-tetrahydropterin <=> 7-Carboxy-7-carbaguanine + Ammonia (R10002, EC 4.3.99.3). Catalysed by 7-carboxy-7-deazaguanine synthase: MYF79_30355.
(7) 7-Carboxy-7-carbaguanine <=> 7-Cyano-7-carbaguanine. Reaction R09978. No gene is listed for this step.
(8) 7-Cyano-7-carbaguanine <=> 7-Aminomethyl-7-carbaguanine. Reaction R07605. No gene is listed for this step.

## Shikimate pathway, phosphoenolpyruvate + erythrose-4P => chorismate (module M00022, partly present)
(1) Phosphoenolpyruvate + D-Erythrose 4-phosphate <=> 2-Dehydro-3-deoxy-D-arabino-heptonate 7-phosphate. Reaction R01826. No gene is listed for this step.
(2) 2-Dehydro-3-deoxy-D-arabino-heptonate 7-phosphate <=> 3-Dehydroquinate. 2-Dehydro-3-deoxy-D-arabino-heptonate 7-phosphate <=> 3-Dehydroquinate + Orthophosphate (R03083, EC 4.2.3.4). Catalysed by 3-dehydroquinate synthase: aroB (MYF79_09660), MYF79_32170.
(3) 3-Dehydroquinate <=> 3-Dehydroshikimate. 3-Dehydroquinate <=> 3-Dehydroshikimate + H2O (R03084, EC 4.2.1.10). Catalysed by 3-dehydroquinate dehydratase II: aroQ (MYF79_11565).
(4) 3-Dehydroshikimate <=> Shikimate. Reaction R02413. No gene is listed for this step.
(5) Shikimate <=> Shikimate 3-phosphate. ATP + Shikimate <=> ADP + Shikimate 3-phosphate (R02412, EC 2.7.1.71). Catalysed by shikimate kinase: MYF79_27175.
(6) Shikimate 3-phosphate <=> 5-O-(1-Carboxyvinyl)-3-phosphoshikimate. Phosphoenolpyruvate + Shikimate 3-phosphate <=> Orthophosphate + 5-O-(1-Carboxyvinyl)-3-phosphoshikimate (R03460, EC 2.5.1.19). Catalysed by 3-phosphoshikimate 1-carboxyvinyltransferase: aroA (MYF79_09665).
(7) 5-O-(1-Carboxyvinyl)-3-phosphoshikimate <=> Chorismate. 5-O-(1-Carboxyvinyl)-3-phosphoshikimate <=> Chorismate + Orthophosphate (R01714, EC 4.2.3.5). Catalysed by chorismate synthase: MYF79_09670.

## Purine degradation, xanthine => urea (module M00546, partly present)
(1) Xanthine <=> Urate. Reaction R02103 (MYF79_10720, MYF79_10715, MYF79_29530, MYF79_29535, MYF79_10710), as in step 4 of module M00959.
(2) Urate <=> 5-Hydroxyisourate. Urate + Oxygen + H2O <=> 5-Hydroxyisourate + Hydrogen peroxide (R02106, EC 1.7.3.3). Catalysed by urate oxidase: pucL (MYF79_29545).
(3) 5-Hydroxyisourate <=> 5-Hydroxy-2-oxo-4-ureido-2,5-dihydro-1H-imidazole-5-carboxylate. 5-Hydroxyisourate + H2O <=> 5-Hydroxy-2-oxo-4-ureido-2,5-dihydro-1H-imidazole-5-carboxylate (R06601, EC 3.5.2.17). Catalysed by 5-hydroxyisourate hydrolase: uraH (MYF79_29570).
(4) 5-Hydroxy-2-oxo-4-ureido-2,5-dihydro-1H-imidazole-5-carboxylate <=> (S)-Allantoin. 5-Hydroxy-2-oxo-4-ureido-2,5-dihydro-1H-imidazole-5-carboxylate <=> (S)-Allantoin + CO2 (R06604, EC 4.1.1.97). Catalysed by 2-oxo-4-hydroxy-4-carboxy-5-ureidoimidazoline decarboxylase: uraD (MYF79_29565).
(5) (S)-Allantoin <=> Allantoate. (S)-Allantoin + H2O <=> Allantoate (R02425, EC 3.5.2.5). Catalysed by allantoinase: allB (MYF79_29550).
(6) Allantoate <=> Urea. Reaction R02422. No gene is listed for this step.

## Adenine ribonucleotide degradation, AMP => Urate (module M00958, partly present)
(1) AMP <=> IMP. Reaction R00181. No gene is listed for this step.
(2) IMP <=> Inosine. IMP + H2O <=> Inosine + Orthophosphate (R01126, EC 3.1.3.5). Catalysed by 5'/3'-nucleotidase: surE.
(3) From the substrate of step 1: AMP <=> Adenosine. AMP + H2O <=> Adenosine + Orthophosphate (R00183, EC 3.1.3.5). Catalysed by 5'/3'-nucleotidase: surE.
(4) Adenosine <=> Inosine. Reaction R01560. No gene is listed for this step.
(5) Inosine <=> Hypoxanthine. Inosine + Orthophosphate <=> Hypoxanthine + alpha-D-Ribose 1-phosphate (R01863, EC 2.4.2.1). Catalysed by purine-nucleoside phosphorylase: MYF79_28925, MYF79_32095.
(6) Hypoxanthine <=> Xanthine. Hypoxanthine + NAD+ + H2O <=> Xanthine + NADH + H+ (R01768, EC 1.17.1.4). Catalysed by xanthine dehydrogenase YagR molybdenum-binding subunit: MYF79_10720; xanthine dehydrogenase YagS FAD-binding subunit: MYF79_10715; xanthine dehydrogenase small subunit: MYF79_29530; xanthine dehydrogenase large subunit: MYF79_29535; xanthine dehydrogenase YagT iron-sulfur-binding subunit: MYF79_10710.
(7) Xanthine <=> Urate. Reaction R02103 (MYF79_10720, MYF79_10715, MYF79_29530, MYF79_29535, MYF79_10710), as in step 4 of module M00959.

## NAD biosynthesis, tryptophan => quinolinate => NAD (module M00912, partly present)
(1) L-Tryptophan <=> L-Formylkynurenine. L-Tryptophan + Oxygen <=> L-Formylkynurenine (R00678, EC 1.13.11.11). Catalysed by tryptophan 2,3-dioxygenase: MYF79_05035.
(2) L-Formylkynurenine <=> L-Kynurenine. Reaction R01959. No gene is listed for this step.
(3) L-Kynurenine <=> 3-Hydroxy-L-kynurenine. Reaction R01960. No gene is listed for this step.
(4) 3-Hydroxy-L-kynurenine <=> 3-Hydroxyanthranilate. 3-Hydroxy-L-kynurenine + H2O <=> 3-Hydroxyanthranilate + L-Alanine (R02668, EC 3.7.1.3). Catalysed by kynureninase: kynU (MYF79_05765).
(5) 3-Hydroxyanthranilate <=> 2-Amino-3-carboxymuconate semialdehyde. Reaction R02665. No gene is listed for this step.
(6) 2-Amino-3-carboxymuconate semialdehyde <=> Quinolinate. Quinolinate + H2O <=> 2-Amino-3-carboxymuconate semialdehyde (R04293). Non-enzymatic.
(7) Quinolinate <=> Nicotinate D-ribonucleotide. Reaction R03348 (nadC), as in step 3 of module M00115.
(8) Nicotinate D-ribonucleotide <=> Deamino-NAD+. Reaction R03005 (nadD, MYF79_24815, MYF79_03095), as in step 4 of module M00115.
(9) Deamino-NAD+ <=> NAD+. Reaction R00257 (MYF79_01155), as in step 5 of module M00115.

## Glucuronate degradation, glucuronate => pyruvate + glyceraldehyde-3P (module M00061, partly present)
(1) D-Glucuronate <=> D-Fructuronate (R01482, EC 5.3.1.12). Catalysed by glucuronate isomerase: uxaC.
(2) D-Fructuronate <=> D-Mannonate. Reaction R02454. No gene is listed for this step.
(3) D-Mannonate <=> 2-Dehydro-3-deoxy-D-gluconate. D-Mannonate <=> 2-Dehydro-3-deoxy-D-gluconate + H2O (R05606, EC 4.2.1.8). Catalysed by mannonate dehydratase: uxuA (MYF79_07525), uxuA (MYF79_17165).
(4) 2-Dehydro-3-deoxy-D-gluconate <=> 2-Dehydro-3-deoxy-6-phospho-D-gluconate. Reaction R01541 (MYF79_29865), as in step 4 of module M00631.
(5) 2-Dehydro-3-deoxy-6-phospho-D-gluconate <=> Pyruvate + D-Glyceraldehyde 3-phosphate. Reaction R05605 (MYF79_29860), as in step 5 of module M00631.

## ADP-LDmanHep biosynthesis, sedoheptulose-7P => ADP-LDmanHep (module M00064, partly present)
(1) Sedoheptulose 7-phosphate <=> D-glycero-beta-D-manno-Heptose 7-phosphate (R05645, EC 5.3.1.28). Catalysed by D-sedoheptulose 7-phosphate isomerase: MYF79_22180.
(2) D-glycero-beta-D-manno-Heptose 7-phosphate <=> D-glycero-beta-D-manno-Heptose 1,7-bisphosphate. ATP + D-glycero-beta-D-manno-Heptose 7-phosphate <=> ADP + D-glycero-beta-D-manno-Heptose 1,7-bisphosphate (R05646, EC 2.7.1.167). Catalysed by D-beta-D-heptose 7-phosphate kinase / D-beta-D-heptose 1-phosphate adenosyltransferase: rfaE2 (MYF79_14780).
(3) D-glycero-beta-D-manno-Heptose 1,7-bisphosphate <=> D-glycero-beta-D-manno-Heptose 1-phosphate. D-glycero-beta-D-manno-Heptose 1,7-bisphosphate + H2O <=> D-glycero-beta-D-manno-Heptose 1-phosphate + Orthophosphate (R05647, EC 3.1.3.82). Catalysed by D-glycero-D-manno-heptose 1,7-bisphosphate phosphatase: MYF79_14775, MYF79_22190.
(4) D-glycero-beta-D-manno-Heptose 1-phosphate <=> ADP-D-glycero-beta-D-manno-heptose. ATP + D-glycero-beta-D-manno-Heptose 1-phosphate <=> Diphosphate + ADP-D-glycero-beta-D-manno-heptose (R05644, EC 2.7.7.70). Catalysed by D-beta-D-heptose 7-phosphate kinase / D-beta-D-heptose 1-phosphate adenosyltransferase: rfaE2.
(5) ADP-D-glycero-beta-D-manno-heptose <=> ADP-L-glycero-beta-D-manno-heptose. Reaction R05176. No gene is listed for this step.

## Pantothenate biosynthesis, valine/L-aspartate => pantothenate (module M00119, partly present)
(1) L-Valine <=> 3-Methyl-2-oxobutanoic acid. Reaction R01214 (MYF79_08085, MYF79_09550, MYF79_30515), as in step 5 of module M00019.
(2) 3-Methyl-2-oxobutanoic acid <=> 2-Dehydropantoate. 5,10-Methylenetetrahydrofolate + 3-Methyl-2-oxobutanoic acid + H2O <=> Tetrahydrofolate + 2-Dehydropantoate (R01226, EC 2.1.2.11). Catalysed by 3-methyl-2-oxobutanoate hydroxymethyltransferase: panB (MYF79_19470).
(3) 2-Dehydropantoate <=> (R)-Pantoate. Reaction R02472. No gene is listed for this step.
(4) New starting compound: L-Aspartate <=> beta-Alanine. L-Aspartate <=> beta-Alanine + CO2 (R00489, EC 4.1.1.11). Catalysed by aspartate 1-decarboxylase: MYF79_19450.
(5) (R)-Pantoate + beta-Alanine <=> Pantothenate. ATP + (R)-Pantoate + beta-Alanine <=> AMP + Diphosphate + Pantothenate (R02473, EC 6.3.2.1). Catalysed by pantoate--beta-alanine ligase: panC (MYF79_19445).

## Molybdenum cofactor biosynthesis, GTP => molybdenum cofactor (module M00880, partly present)
(1) GTP <=> (8S)-3',8-Cyclo-7,8-dihydroguanosine 5'-triphosphate. GTP + S-Adenosyl-L-methionine + Reduced acceptor <=> (8S)-3',8-Cyclo-7,8-dihydroguanosine 5'-triphosphate + 5'-Deoxyadenosine + L-Methionine + Acceptor (R09394, EC 4.1.99.22). Catalysed by GTP 3',8-cyclase: moaA (MYF79_17805).
(2) (8S)-3',8-Cyclo-7,8-dihydroguanosine 5'-triphosphate <=> Precursor Z. (8S)-3',8-Cyclo-7,8-dihydroguanosine 5'-triphosphate + H2O <=> Precursor Z + Diphosphate (R11372, EC 4.6.1.17). Catalysed by cyclic pyranopterin monophosphate synthase: moaC (MYF79_01095), MYF79_01100.
(3) Precursor Z <=> Molybdopterin. Precursor Z + 2 Thiocarboxy-[sulfur-carrier protein] <=> Molybdopterin + 2 Sulfur-carrier protein (R09395, EC 2.8.1.12). Catalysed by molybdopterin synthase catalytic subunit: MYF79_01105.
(4) Molybdopterin <=> Adenylated molybdopterin. Reaction R09726. No gene is listed for this step.
(5) Adenylated molybdopterin <=> Molybdoenzyme molybdenum cofactor. Adenylated molybdopterin + Molybdate <=> Molybdoenzyme molybdenum cofactor + AMP + H2O (R09735, EC 2.10.1.1). Catalysed by molybdopterin molybdotransferase: MYF79_01090.

## UDP-MurNAc biosynthesis, Fru-6P => UDP-MurNAc (module M00995, partly present)
(1) D-Fructose 6-phosphate <=> D-Glucosamine 6-phosphate. L-Glutamine + D-Fructose 6-phosphate <=> L-Glutamate + D-Glucosamine 6-phosphate (R00768, EC 2.6.1.16). Catalysed by glutamine---fructose-6-phosphate transaminase (isomerizing): glmS (MYF79_09970).
(2) D-Glucosamine 6-phosphate <=> alpha-D-Glucosamine 1-phosphate. Reaction R02060. No gene is listed for this step.
(3) alpha-D-Glucosamine 1-phosphate <=> N-Acetyl-alpha-D-glucosamine 1-phosphate. Reaction R05332. No gene is listed for this step.
(4) N-Acetyl-alpha-D-glucosamine 1-phosphate <=> UDP-N-acetyl-alpha-D-glucosamine. Reaction R00416. No gene is listed for this step.
